One subsystem of 160491.19 (emmamglass/PATHGENN), a genome-scale metabolic model of Streptococcus pyogenes str. Manfredo: 11 reactions and 13 genes.
The model file names no subsystems; reactions are grouped by the subsystem or pathway that their identifiers have in BiGG, VMH, KEGG or MetaCyc, so a group may be only a fragment of its pathway.
The model names genes by KEGG entries, such as lagg:B0E33_10030. These are probably homologs, not this organism's own genes.

- 2-Phenylacetamide + H2O + H+ <-> PACT + NH3 in the cytosol. 2-phenylacetamide amidohydrolase (EC 3.5.1.4), encoded by lagg:B0E33_10030 or vei:Veis_0353 or spf:SpyM51103 or spf:SpyM51666.
- ATP + CoA + PACT -> PPi + AMP + 2 H+ + Phenylacetyl-CoA in the cytosol. Phenylacetate-Coa Ligase (EC 6.2.1.30), encoded by dwd:DSCW_47150 or dba:Dbac_1405 or dalk:DSCA_28400.
- Phenylacetyl-CoA + H2O -> 2-phenylacetate + CoA + H+ in the cytosol. R09840 (EC 3.1.2.-), encoded by aarg:Aargi30884_27200.
- Caffeoyl-CoA + S-Adenosyl-L-methionine <-> Feruloyl-CoA + S-Adenosyl-homocysteine + H+ in the cytosol. Caffeoyl-CoA O-methyltransferase (EC 2.1.1.104), encoded by bsto:C0V70_03435.
- Phenylpropanoate + NADH + O2 + H+ -> cis-3-(3-carboxyethyl)-3,5-cyclohexadiene-1,2-diol + NAD in the cytosol. 3-phenylpropanoate,NADH:oxygen oxidoreductase (2,3-hydroxylating) (EC 1.14.12.19), encoded by ffa:FFWV33_14990.
- (3S)-3-Hydroxyadipyl-CoA <-> 5-Carboxy-2-pentenoyl-CoA + H2O in the cytosol. 2,3-Dehydroadipyl-Coa Hydratase (EC 4.2.1.17), encoded by dex:HWD60_13890.
- NAD + CoA + Acetaldehyde <-> NADH + Acetyl-CoA + H+ in the cytosol. Acetaldehyde Dehydrogenase (Acetylating) (EC 1.2.1.10), encoded by spf:SpyM50039.
- L-Glutamate + Phenylpyruvate <-> 2-Oxoglutarate + L-Phenylalanine in the cytosol. Phenylalanine Transaminase (EC 2.6.1.1, 2.6.1.5, 2.6.1.57), encoded by mdv:C5Q96_00430.
- L-Phenylalanine -> (E)-Cinnamate + NH3 in the cytosol. L-Phenylalanine Ammonia-Lyase (Trans-Cinnamate-Forming) (EC 4.3.1.24, 4.3.1.25, 4.3.1.5), no gene assigned.
- (E)-Cinnamate + NADH + O2 + H+ -> cis-3-(3-Carboxyethenyl)-3,5-cyclohexadiene-1,2-diol + NAD in the cytosol. trans-Cinnamate,NADH:oxygen oxidoreductase (2,3-hydroxylating) (EC 1.14.12.19), encoded by ffa:FFWV33_14990.
- NADH + Acetate + 2 H+ + Benzoate <-> 2 H2O + NAD + (E)-Cinnamate in the cytosol. rxn01039, no gene assigned.

Genes: lagg:B0E33_10030, vei:Veis_0353, spf:SpyM51103, spf:SpyM51666, bsto:C0V70_03435, ffa:FFWV33_14990, dex:HWD60_13890, spf:SpyM50039, aarg:Aargi30884_27200, dwd:DSCW_47150, dba:Dbac_1405, dalk:DSCA_28400, mdv:C5Q96_00430

Subsystem: Phenylalanine metabolism